Genome-scale model of Yarrowia lipolytica W29 (Ampholyt/ppa-yli-comparison): Amino sugar and nucleotide sugar metabolism
Organism: Yarrowia lipolytica
14 reactions and 20 genes.

1. phosphoglucosamine mutase, EC 5.4.2.10
   alpha-D-glucosamine 1-phosphate_C6H13NO8P <-> alpha-D-glucosamine 6-phosphate_C6H14NO8P  (cytosol)
   Genes: COBRAProtein559

2. glucosamine-6-phosphate deaminase, EC 3.5.99.6
   H2O_H2O + alpha-D-glucosamine 6-phosphate_C6H14NO8P -> ammonium_H3N + D-fructose 6-phosphate_C6H11O9P  (cytosol)
   Genes: COBRAProtein358

3. glutamine-fructose-6-phosphate transaminase, EC 2.6.1.16
   L-glutamine_C5H10N2O3 + D-fructose 6-phosphate_C6H11O9P -> L-glutamate_C5H9NO4 + alpha-D-glucosamine 6-phosphate_C6H14NO8P  (cytosol)
   Genes: COBRAProtein368

4. N-acetylglucosamine-6-phosphate synthase, EC 2.3.1.4
   acetyl-CoA_C23H38N7O17P3S + alpha-D-glucosamine 6-phosphate_C6H14NO8P <-> H+_p+1 + coenzyme A_C21H36N7O16P3S + N-acetyl-D-glucosamine 6-phosphate_C8H16NO9P  (cytosol)
   Genes: COBRAProtein497

5. UDP-N-acetylglucosamine diphosphorylase, EC 2.7.7.23
   H+_p+1 + UTP_C9H15N2O15P3 + N-acetyl-alpha-D-glucosamine 1-phosphate_C8H16NO9P <-> diphosphate_H4O7P2 + UDP-N-acetyl-alpha-D-glucosamine_C17H25N3O17P2  (cytosol)
   Genes: COBRAProtein654

6. chitin synthase, EC 2.4.1.16
   UDP-N-acetyl-alpha-D-glucosamine_C17H25N3O17P2 -> H+_p+1 + UDP_C9H14N2O12P2 + chitin_H2O(C8H13NO5)n  (cytosol)
   Genes: COBRAProtein235 or COBRAProtein238 or COBRAProtein237 or COBRAProtein236 or COBRAProtein239 or COBRAProtein240 or COBRAProtein241

7. UTP:N-acetyl-alpha-D-glucosamine-1-phosphate uridylyltransferase
   H+_p+1 + UTP_C9H15N2O15P3 + N-Acetyl-alpha-D-glucosamine 1-phosphate -> diphosphate_H4O7P2 + UDP-N-acetyl-D-glucosamine  (cytosol)
   Genes: COBRAProtein654

8. chitin deacetylase, EC 3.5.1.41
   H2O_H2O [cytosol] + chitin_H2O(C8H13NO5)n [cytosol] -> H+_p+1 [cytosol] + acetate_C2H4O2 [cytosol] + chitosan_H2O(C6H12NO4)n [envelope]
   Genes: COBRAProtein234

9. [1,4-(N-Acetyl-beta-D-glucosaminyl)]n glycanohydrolase
   H2O_H2O + chitin_H2O(C8H13NO5)n -> N-Acetyl-D-Glucosamine  (cytosol)
   Genes: COBRAProtein1008 or COBRAProtein1009 or COBRAProtein1010

10. N-Acetyl-D-Glucosamine kinase
   ATP_C10H16N5O13P3 + N-Acetyl-D-Glucosamine -> H+_p+1 + ADP_C10H15N5O10P2 + N-acetyl-D-glucosamine 6-phosphate_C8H16NO9P  (cytosol)

11. phosphoacetylglucosamine mutase, EC 5.4.2.3
   N-acetyl-D-glucosamine 6-phosphate_C8H16NO9P <-> N-acetyl-alpha-D-glucosamine 1-phosphate_C8H16NO9P  (cytosol)
   Genes: COBRAProtein559

12. N-Acetyl-D-glucosamine-6-phosphate amidohydrolase, EC 3.5.1.25
   H2O_H2O + N-acetyl-D-glucosamine 6-phosphate_C8H16NO9P -> acetate_C2H4O2 + alpha-D-glucosamine 6-phosphate_C6H14NO8P  (cytosol)
   Genes: COBRAProtein972

13. N-Acetyl-D-glucosamine 1-phosphate 1,6-phosphomutase
   N-acetyl-D-glucosamine 6-phosphate_C8H16NO9P <-> N-Acetyl-alpha-D-glucosamine 1-phosphate  (cytosol)
   Genes: COBRAProtein559

14. ATP:D-glucosamine 6-phosphotransferase, EC 2.7.1.1
   ATP_C10H16N5O13P3 + D-glucosamine -> H+_p+1 + ADP_C10H15N5O10P2 + alpha-D-glucosamine 6-phosphate_C6H14NO8P  (cytosol)
   Genes: COBRAProtein414 or COBRAProtein415 or COBRAProtein971

Genes: COBRAProtein234, COBRAProtein235, COBRAProtein238, COBRAProtein237, COBRAProtein236, COBRAProtein239, COBRAProtein240, COBRAProtein241, COBRAProtein358, COBRAProtein368, COBRAProtein497, COBRAProtein559, COBRAProtein654, COBRAProtein414, COBRAProtein415, COBRAProtein971, COBRAProtein972, COBRAProtein1008, COBRAProtein1009, COBRAProtein1010